A KEGG organism pathway
Organism: Marinomonas sp. THO17 (Prokaryotes > Bacteria > other Gammaproteobacteria > Marinomonas)
The steps and any description are KEGG's general ones. This genome's genes are matched to them by orthology.
Only part of this genome's gene assignments is listed here.

## Reactions
* p-Tolualdehyde => Toluate. p-Tolualdehyde + NADP+ + H2O <=> Toluate + NADPH + H+ (R05289, EC 1.2.1.28). Catalysed by benzaldehyde dehydrogenase (NAD): THO17_26900.
* 2-Methylbenzaldehyde => o-Toluate. 2-Methylbenzaldehyde + NADP+ + H2O <=> o-Toluate + NADPH + H+ (R05663, EC 1.2.1.28). Catalysed by benzaldehyde dehydrogenase (NAD): THO17_26900.
* 3-Methylbenzaldehyde => m-Methylbenzoate. 3-Methylbenzaldehyde + NADP+ + H2O <=> m-Methylbenzoate + NADPH + H+ (R05664, EC 1.2.1.28). Catalysed by benzaldehyde dehydrogenase (NAD): THO17_26900.
* 2-Hydroxy-5-methyl-cis,cis-muconate <=> 2-Oxo-5-methyl-cis-muconate (R05389, EC 5.3.2.6). Catalysed by 4-oxalocrotonate tautomerase: THO17_07960.

The pathway described above: Xylene degradation - Marinomonas sp. THO17
KEGG pathway math00622
Class: Metabolism > Xenobiotics biodegradation and metabolism
